One subsystem of SRR9220547.asm1 (Gibbons-Lab/2021_microbiome_course_data), a genome-scale metabolic model of an organism or community that the file does not name: 12 reactions and 11 genes.
The model file names no subsystems; reactions are grouped by the subsystem or pathway that their identifiers have in BiGG, VMH, KEGG or MetaCyc, so a group may be only a fragment of its pathway.

reaction | equation | compartment | EC | gene rule | PMID
Alkaline phosphatase  Dihydroneopterin | 2-Amino-4-hydroxy-6-(erythro-1,2,3-trihydroxypropyl)dihydropteridine triphosphate + 3 H2O → Dihydroneopterin + 2 H+ + 3 Phosphate | cytosol | 3.1.3.1 | k141_1552_49 | -
Folate reductase | Folate + NADPH + H+ → 7,8-Dihydrofolate + NADP+ | cytosol | 1.5.1.3 | k141_309_63 or k141_653_10 | -
Formate-tetrahydrofolate ligase | ATP + Formate + 5,6,7,8-Tetrahydrofolate → 10-Formyltetrahydrofolate + ADP + Phosphate | cytosol | 6.3.4.3 | k141_1097_33 or k141_304_18 | -
Methenyltetrahydrofolate cyclohydrolase | H2O + 5,10-Methenyltetrahydrofolate ⇌ 10-Formyltetrahydrofolate + H+ | cytosol | 1.5.1.15, 3.5.4.9 | k141_1097_33 or k141_304_18 | -
Glycolaldehyde dehydrogenase | Glycolaldehyde + H2O + NAD+ → Glycolate + 2 H+ + NADH | cytosol | 1.2.1.21 | k141_779_20 | -
Glycine Cleavage System | Glycine + NAD+ + 5,6,7,8-Tetrahydrofolate → CO2 + 5,10-Methylenetetrahydrofolate + NADH + Ammonium | cytosol | 1.4.4.2, 1.8.1.4, 2.1.2.10 | k141_775_53 or (k141_1321_73 and k141_775_53) | -
Methylenetetrahydrofolate dehydrogenase (NADP) | 5,10-Methylenetetrahydrofolate + NADP+ ⇌ 5,10-Methenyltetrahydrofolate + NADPH | cytosol | 1.5.1.5 | k141_1097_33 or k141_304_18 | -
Methenyltetrahydrofolate cyclohydrolase | H2O + 5,10-Methenyltetrahydrofolate → 10-Formyltetrahydrofolate + H+ | cytosol | 1.5.1.15, 3.5.4.9 | k141_1097_33 | -
Tetrahydrofolate aminomethyltransferase | H2O + 5,10-Methenyltetrahydrofolate → 5-Formyltetrahydrofolate + H+ | cytosol | 2.1.2.10 | k141_1321_58 | -
Aminomethyltransferase | 5-Formyltetrahydrofolate + H+ → H2O + 5,10-Methenyltetrahydrofolate | cytosol | 2.1.2.10 | k141_653_5 | -
5 formethyltetrahydrofolate cyclo ligase | 5-Formyltetrahydrofolate + ATP → ADP + 5,10-Methenyltetrahydrofolate + Phosphate | cytosol | 6.3.3.2 | k141_653_5 | -
Methylenetetrahydrofolate dehydrogenase  NAD | 5,10-Methylenetetrahydrofolate + NAD+ → 5,10-Methenyltetrahydrofolate + NADH | cytosol | 1.5.1.15 | k141_1097_33 or k141_304_60 | -

Subsystem: Folate Metabolism